A KEGG organism pathway
Organism: Cronobacter sakazakii ES15 (Prokaryotes > Bacteria > Enterobacteria > Cronobacter)
The steps and any description are KEGG's general ones. This genome's genes are matched to them by orthology.

[Reaction sequence 1]
(1) Acetyl-[acyl-carrier protein] + Malonyl-[acyl-carrier protein] => Acetoacetyl-[acp]. Acetyl-[acyl-carrier protein] + Malonyl-[acyl-carrier protein] <=> Acetoacetyl-[acp] + CO2 + Acyl-carrier protein (R04355, EC 2.3.1.179, 2.3.1.41). Catalysed by 3-oxoacyl-[acyl-carrier-protein] synthase I: fabB (ES15_1149); 3-oxoacyl-[acyl-carrier-protein] synthase II: fabF (ES15_2391).
(2) Acetoacetyl-[acp] => (3R)-3-Hydroxybutanoyl-[acyl-carrier protein]. (3R)-3-Hydroxybutanoyl-[acyl-carrier protein] + NADP+ <=> Acetoacetyl-[acp] + NADPH + H+ (R04533, EC 1.1.1.100). Catalysed by 3-oxoacyl-[acyl-carrier protein] reductase: fabG (ES15_2393).
(3) (3R)-3-Hydroxybutanoyl-[acyl-carrier protein] => But-2-enoyl-[acyl-carrier protein]. (3R)-3-Hydroxybutanoyl-[acyl-carrier protein] <=> But-2-enoyl-[acyl-carrier protein] + H2O (R04428, EC 4.2.1.59). Catalysed by 3-hydroxyacyl-[acyl-carrier protein] dehydratase / trans-2-decenoyl-[acyl-carrier protein] isomerase: fabA (ES15_2492); 3-hydroxyacyl-[acyl-carrier-protein] dehydratase: fabZ (ES15_3151).
(4) But-2-enoyl-[acyl-carrier protein] => Butyryl-[acp]. Butyryl-[acp] + NAD+ <=> But-2-enoyl-[acyl-carrier protein] + NADH + H+ (R04429, EC 1.3.1.9). Catalysed by enoyl-[acyl-carrier protein] reductase I: fabI (ES15_1818). Alternatively: Butyryl-[acp] + NADP+ <=> But-2-enoyl-[acyl-carrier protein] + NADPH + H+ (R04430, EC 1.3.1.10). Catalysed by enoyl-[acyl-carrier protein] reductase I: fabI.
(5) Butyryl-[acp] + Malonyl-[acyl-carrier protein] => 3-Oxohexanoyl-[acp]. Butyryl-[acp] + Malonyl-[acyl-carrier protein] <=> 3-Oxohexanoyl-[acp] + CO2 + Acyl-carrier protein (R04952, EC 2.3.1.179, 2.3.1.41). Catalysed by 3-oxoacyl-[acyl-carrier-protein] synthase I: fabB; 3-oxoacyl-[acyl-carrier-protein] synthase II: fabF.
(6) 3-Oxohexanoyl-[acp] => (3R)-3-Hydroxyhexanoyl-[acyl-carrier protein]. (3R)-3-Hydroxyhexanoyl-[acyl-carrier protein] + NADP+ <=> 3-Oxohexanoyl-[acp] + NADPH + H+ (R04953, EC 1.1.1.100). Catalysed by 3-oxoacyl-[acyl-carrier protein] reductase: fabG.
(7) (3R)-3-Hydroxyhexanoyl-[acyl-carrier protein] => trans-Hex-2-enoyl-[acp]. (3R)-3-Hydroxyhexanoyl-[acyl-carrier protein] <=> trans-Hex-2-enoyl-[acp] + H2O (R04954, EC 4.2.1.59). Catalysed by 3-hydroxyacyl-[acyl-carrier protein] dehydratase / trans-2-decenoyl-[acyl-carrier protein] isomerase: fabA; 3-hydroxyacyl-[acyl-carrier-protein] dehydratase: fabZ.
(8) trans-Hex-2-enoyl-[acp] => Hexanoyl-[acp]. Hexanoyl-[acp] + NAD+ <=> trans-Hex-2-enoyl-[acp] + NADH + H+ (R04955, EC 1.3.1.9). Catalysed by enoyl-[acyl-carrier protein] reductase I: fabI. Alternatively: Hexanoyl-[acp] + NADP+ <=> trans-Hex-2-enoyl-[acp] + NADPH + H+ (R04956, EC 1.3.1.10). Catalysed by enoyl-[acyl-carrier protein] reductase I: fabI.
(9) Hexanoyl-[acp] + Malonyl-[acyl-carrier protein] => 3-Oxooctanoyl-[acp]. Hexanoyl-[acp] + Malonyl-[acyl-carrier protein] <=> 3-Oxooctanoyl-[acp] + CO2 + Acyl-carrier protein (R04957, EC 2.3.1.179, 2.3.1.41). Catalysed by 3-oxoacyl-[acyl-carrier-protein] synthase I: fabB; 3-oxoacyl-[acyl-carrier-protein] synthase II: fabF.
(10) 3-Oxooctanoyl-[acp] => (3R)-3-Hydroxyoctanoyl-[acyl-carrier protein]. (3R)-3-Hydroxyoctanoyl-[acyl-carrier protein] + NADP+ <=> 3-Oxooctanoyl-[acp] + NADPH + H+ (R04536, EC 1.1.1.100). Catalysed by 3-oxoacyl-[acyl-carrier protein] reductase: fabG.
(11) (3R)-3-Hydroxyoctanoyl-[acyl-carrier protein] => trans-Oct-2-enoyl-[acp]. (3R)-3-Hydroxyoctanoyl-[acyl-carrier protein] <=> trans-Oct-2-enoyl-[acp] + H2O (R04537, EC 4.2.1.59). Catalysed by 3-hydroxyacyl-[acyl-carrier protein] dehydratase / trans-2-decenoyl-[acyl-carrier protein] isomerase: fabA; 3-hydroxyacyl-[acyl-carrier-protein] dehydratase: fabZ.
(12) trans-Oct-2-enoyl-[acp] => Octanoyl-[acp]. Octanoyl-[acp] + NAD+ <=> trans-Oct-2-enoyl-[acp] + NADH + H+ (R04958, EC 1.3.1.9). Catalysed by enoyl-[acyl-carrier protein] reductase I: fabI. Alternatively: Octanoyl-[acp] + NADP+ <=> trans-Oct-2-enoyl-[acp] + NADPH + H+ (R04959, EC 1.3.1.10). Catalysed by enoyl-[acyl-carrier protein] reductase I: fabI.
(13) Octanoyl-[acp] + Malonyl-[acyl-carrier protein] => 3-Oxodecanoyl-[acp]. Octanoyl-[acp] + Malonyl-[acyl-carrier protein] <=> 3-Oxodecanoyl-[acp] + CO2 + Acyl-carrier protein (R04960, EC 2.3.1.179, 2.3.1.41). Catalysed by 3-oxoacyl-[acyl-carrier-protein] synthase I: fabB; 3-oxoacyl-[acyl-carrier-protein] synthase II: fabF.
(14) 3-Oxodecanoyl-[acp] => (3R)-3-Hydroxydecanoyl-[acyl-carrier protein]. (3R)-3-Hydroxydecanoyl-[acyl-carrier protein] + NADP+ <=> 3-Oxodecanoyl-[acp] + NADPH (R04534, EC 1.1.1.100). Catalysed by 3-oxoacyl-[acyl-carrier protein] reductase: fabG.
(15) (3R)-3-Hydroxydecanoyl-[acyl-carrier protein] => trans-Dec-2-enoyl-[acp]. (3R)-3-Hydroxydecanoyl-[acyl-carrier protein] <=> trans-Dec-2-enoyl-[acp] + H2O (R04535, EC 4.2.1.59). Catalysed by 3-hydroxyacyl-[acyl-carrier protein] dehydratase / trans-2-decenoyl-[acyl-carrier protein] isomerase: fabA; 3-hydroxyacyl-[acyl-carrier-protein] dehydratase: fabZ.
(16) trans-Dec-2-enoyl-[acp] => Decanoyl-[acp]. Decanoyl-[acp] + NAD+ <=> trans-Dec-2-enoyl-[acp] + NADH + H+ (R04961, EC 1.3.1.9). Catalysed by enoyl-[acyl-carrier protein] reductase I: fabI. Alternatively: Decanoyl-[acp] + NADP+ <=> trans-Dec-2-enoyl-[acp] + NADPH + H+ (R04962, EC 1.3.1.10). Catalysed by enoyl-[acyl-carrier protein] reductase I: fabI.
(17) Decanoyl-[acp] + Malonyl-[acyl-carrier protein] => 3-Oxododecanoyl-[acp]. Decanoyl-[acp] + Malonyl-[acyl-carrier protein] <=> 3-Oxododecanoyl-[acp] + CO2 + Acyl-carrier protein (R04963, EC 2.3.1.179, 2.3.1.41). Catalysed by 3-oxoacyl-[acyl-carrier-protein] synthase I: fabB; 3-oxoacyl-[acyl-carrier-protein] synthase II: fabF.
(18) 3-Oxododecanoyl-[acp] => (3R)-3-Hydroxydodecanoyl-[acyl-carrier protein]. (3R)-3-Hydroxydodecanoyl-[acyl-carrier protein] + NADP+ <=> 3-Oxododecanoyl-[acp] + NADPH + H+ (R04964, EC 1.1.1.100). Catalysed by 3-oxoacyl-[acyl-carrier protein] reductase: fabG.
(19) (3R)-3-Hydroxydodecanoyl-[acyl-carrier protein] => trans-Dodec-2-enoyl-[acp]. (3R)-3-Hydroxydodecanoyl-[acyl-carrier protein] <=> trans-Dodec-2-enoyl-[acp] + H2O (R04965, EC 4.2.1.59). Catalysed by 3-hydroxyacyl-[acyl-carrier protein] dehydratase / trans-2-decenoyl-[acyl-carrier protein] isomerase: fabA; 3-hydroxyacyl-[acyl-carrier-protein] dehydratase: fabZ.
(20) trans-Dodec-2-enoyl-[acp] => Dodecanoyl-[acyl-carrier protein]. Dodecanoyl-[acyl-carrier protein] + NAD+ <=> trans-Dodec-2-enoyl-[acp] + NADH + H+ (R04724, EC 1.3.1.9). Catalysed by enoyl-[acyl-carrier protein] reductase I: fabI. Alternatively: Dodecanoyl-[acyl-carrier protein] + NADP+ <=> trans-Dodec-2-enoyl-[acp] + NADPH + H+ (R04725, EC 1.3.1.10). Catalysed by enoyl-[acyl-carrier protein] reductase I: fabI.
(21) Dodecanoyl-[acyl-carrier protein] + Malonyl-[acyl-carrier protein] => 3-Oxotetradecanoyl-[acp]. Dodecanoyl-[acyl-carrier protein] + Malonyl-[acyl-carrier protein] <=> 3-Oxotetradecanoyl-[acp] + CO2 + Acyl-carrier protein (R04726, EC 2.3.1.179, 2.3.1.41). Catalysed by 3-oxoacyl-[acyl-carrier-protein] synthase I: fabB; 3-oxoacyl-[acyl-carrier-protein] synthase II: fabF.
(22) 3-Oxotetradecanoyl-[acp] => (3R)-3-Hydroxytetradecanoyl-[acyl-carrier protein]. (3R)-3-Hydroxytetradecanoyl-[acyl-carrier protein] + NADP+ <=> 3-Oxotetradecanoyl-[acp] + NADPH + H+ (R04566, EC 1.1.1.100). Catalysed by 3-oxoacyl-[acyl-carrier protein] reductase: fabG.
(23) (3R)-3-Hydroxytetradecanoyl-[acyl-carrier protein] => trans-Tetradec-2-enoyl-[acp]. (3R)-3-Hydroxytetradecanoyl-[acyl-carrier protein] <=> trans-Tetradec-2-enoyl-[acp] + H2O (R04568, EC 4.2.1.59). Catalysed by 3-hydroxyacyl-[acyl-carrier protein] dehydratase / trans-2-decenoyl-[acyl-carrier protein] isomerase: fabA; 3-hydroxyacyl-[acyl-carrier-protein] dehydratase: fabZ.
(24) trans-Tetradec-2-enoyl-[acp] => Tetradecanoyl-[acp]. Tetradecanoyl-[acp] + NAD+ <=> trans-Tetradec-2-enoyl-[acp] + NADH + H+ (R04966, EC 1.3.1.9). Catalysed by enoyl-[acyl-carrier protein] reductase I: fabI. Alternatively: Tetradecanoyl-[acp] + NADP+ <=> trans-Tetradec-2-enoyl-[acp] + NADPH + H+ (R04967, EC 1.3.1.10). Catalysed by enoyl-[acyl-carrier protein] reductase I: fabI.
(25) Tetradecanoyl-[acp] + Malonyl-[acyl-carrier protein] => 3-Oxohexadecanoyl-[acp]. Tetradecanoyl-[acp] + Malonyl-[acyl-carrier protein] <=> 3-Oxohexadecanoyl-[acp] + CO2 + Acyl-carrier protein (R04968, EC 2.3.1.179, 2.3.1.41). Catalysed by 3-oxoacyl-[acyl-carrier-protein] synthase I: fabB; 3-oxoacyl-[acyl-carrier-protein] synthase II: fabF.
(26) 3-Oxohexadecanoyl-[acp] => (3R)-3-Hydroxypalmitoyl-[acyl-carrier protein]. (3R)-3-Hydroxypalmitoyl-[acyl-carrier protein] + NADP+ <=> 3-Oxohexadecanoyl-[acp] + NADPH + H+ (R04543, EC 1.1.1.100). Catalysed by 3-oxoacyl-[acyl-carrier protein] reductase: fabG.
(27) (3R)-3-Hydroxypalmitoyl-[acyl-carrier protein] => trans-Hexadec-2-enoyl-[acp]. (3R)-3-Hydroxypalmitoyl-[acyl-carrier protein] <=> trans-Hexadec-2-enoyl-[acp] + H2O (R04544, EC 4.2.1.59). Catalysed by 3-hydroxyacyl-[acyl-carrier protein] dehydratase / trans-2-decenoyl-[acyl-carrier protein] isomerase: fabA; 3-hydroxyacyl-[acyl-carrier-protein] dehydratase: fabZ.
(28) trans-Hexadec-2-enoyl-[acp] => Hexadecanoyl-[acp]. Hexadecanoyl-[acp] + NAD+ <=> trans-Hexadec-2-enoyl-[acp] + NADH + H+ (R04969, EC 1.3.1.9). Catalysed by enoyl-[acyl-carrier protein] reductase I: fabI. Alternatively: Hexadecanoyl-[acp] + NADP+ <=> trans-Hexadec-2-enoyl-[acp] + NADPH + H+ (R04970, EC 1.3.1.10). Catalysed by enoyl-[acyl-carrier protein] reductase I: fabI.

[Reaction sequence 2 (genes listed for only part of it)]
(1) Palmitoyl-CoA => trans-Hexadec-2-enoyl-CoA. Palmitoyl-CoA + FAD <=> trans-Hexadec-2-enoyl-CoA + FADH2 (R01279, EC 1.3.99.-). Catalysed by acyl-CoA dehydrogenase: fadE (ES15_3117).
(2) trans-Hexadec-2-enoyl-CoA <=> (S)-3-Hydroxyhexadecanoyl-CoA. (S)-3-Hydroxyhexadecanoyl-CoA <=> trans-Hexadec-2-enoyl-CoA + H2O (R04738, EC 4.2.1.17). Catalysed by 3-hydroxyacyl-CoA dehydrogenase / enoyl-CoA hydratase / 3-hydroxybutyryl-CoA epimerase: fadJ (ES15_1139); 3-hydroxyacyl-CoA dehydrogenase / enoyl-CoA hydratase / 3-hydroxybutyryl-CoA epimerase / enoyl-CoA isomerase: fadB (ES15_3645).
(3) (S)-3-Hydroxyhexadecanoyl-CoA <=> 3-Oxopalmitoyl-CoA. (S)-3-Hydroxyhexadecanoyl-CoA + NAD+ <=> 3-Oxopalmitoyl-CoA + NADH + H+ (R04737, EC 1.1.1.35). Catalysed by 3-hydroxyacyl-CoA dehydrogenase / enoyl-CoA hydratase / 3-hydroxybutyryl-CoA epimerase: fadJ; 3-hydroxyacyl-CoA dehydrogenase / enoyl-CoA hydratase / 3-hydroxybutyryl-CoA epimerase / enoyl-CoA isomerase: fadB.
(4) 3-Oxopalmitoyl-CoA <=> Tetradecanoyl-CoA + Acetyl-CoA. Tetradecanoyl-CoA + Acetyl-CoA <=> CoA + 3-Oxopalmitoyl-CoA (R03991, EC 2.3.1.16). Catalysed by acetyl-CoA acyltransferase: fadA1 (ES15_1138), fadA2 (ES15_3646).
(5) Tetradecanoyl-CoA => trans-Tetradec-2-enoyl-CoA. Tetradecanoyl-CoA + FAD <=> trans-Tetradec-2-enoyl-CoA + FADH2 (R03990, EC 1.3.99.-). Catalysed by acyl-CoA dehydrogenase: fadE.
(6) trans-Tetradec-2-enoyl-CoA <=> (S)-3-Hydroxytetradecanoyl-CoA. (S)-3-Hydroxytetradecanoyl-CoA <=> trans-Tetradec-2-enoyl-CoA + H2O (R04740, EC 4.2.1.17). Catalysed by 3-hydroxyacyl-CoA dehydrogenase / enoyl-CoA hydratase / 3-hydroxybutyryl-CoA epimerase: fadJ; 3-hydroxyacyl-CoA dehydrogenase / enoyl-CoA hydratase / 3-hydroxybutyryl-CoA epimerase / enoyl-CoA isomerase: fadB.
(7) (S)-3-Hydroxytetradecanoyl-CoA <=> 3-Oxotetradecanoyl-CoA. (S)-3-Hydroxytetradecanoyl-CoA + NAD+ <=> 3-Oxotetradecanoyl-CoA + NADH (R04739, EC 1.1.1.35). Catalysed by 3-hydroxyacyl-CoA dehydrogenase / enoyl-CoA hydratase / 3-hydroxybutyryl-CoA epimerase: fadJ; 3-hydroxyacyl-CoA dehydrogenase / enoyl-CoA hydratase / 3-hydroxybutyryl-CoA epimerase / enoyl-CoA isomerase: fadB.
(8) 3-Oxotetradecanoyl-CoA <=> Lauroyl-CoA + Acetyl-CoA. Lauroyl-CoA + Acetyl-CoA <=> CoA + 3-Oxotetradecanoyl-CoA (R03858, EC 2.3.1.16). Catalysed by acetyl-CoA acyltransferase: fadA1, fadA2.
(9) Lauroyl-CoA => 2-trans-Dodecenoyl-CoA. Lauroyl-CoA + FAD <=> 2-trans-Dodecenoyl-CoA + FADH2 (R03857, EC 1.3.99.-). Catalysed by acyl-CoA dehydrogenase: fadE.
(10) 2-trans-Dodecenoyl-CoA <=> (S)-3-Hydroxydodecanoyl-CoA. (S)-3-Hydroxydodecanoyl-CoA <=> 2-trans-Dodecenoyl-CoA + H2O (R04170, EC 4.2.1.17). Catalysed by 3-hydroxyacyl-CoA dehydrogenase / enoyl-CoA hydratase / 3-hydroxybutyryl-CoA epimerase: fadJ; 3-hydroxyacyl-CoA dehydrogenase / enoyl-CoA hydratase / 3-hydroxybutyryl-CoA epimerase / enoyl-CoA isomerase: fadB.
(11) (S)-3-Hydroxydodecanoyl-CoA <=> 3-Oxododecanoyl-CoA. (S)-3-Hydroxydodecanoyl-CoA + NAD+ <=> 3-Oxododecanoyl-CoA + NADH + H+ (R04741, EC 1.1.1.35). Catalysed by 3-hydroxyacyl-CoA dehydrogenase / enoyl-CoA hydratase / 3-hydroxybutyryl-CoA epimerase: fadJ; 3-hydroxyacyl-CoA dehydrogenase / enoyl-CoA hydratase / 3-hydroxybutyryl-CoA epimerase / enoyl-CoA isomerase: fadB.
(12) 3-Oxododecanoyl-CoA <=> Decanoyl-CoA + Acetyl-CoA. Decanoyl-CoA + Acetyl-CoA <=> CoA + 3-Oxododecanoyl-CoA (R04742, EC 2.3.1.16). Catalysed by acetyl-CoA acyltransferase: fadA1, fadA2.
(13) Decanoyl-CoA => trans-Dec-2-enoyl-CoA. Decanoyl-CoA + FAD <=> trans-Dec-2-enoyl-CoA + FADH2 (R04754, EC 1.3.99.-). Catalysed by acyl-CoA dehydrogenase: fadE.
(14) trans-Dec-2-enoyl-CoA <=> (S)-Hydroxydecanoyl-CoA. (S)-Hydroxydecanoyl-CoA <=> trans-Dec-2-enoyl-CoA + H2O (R04744, EC 4.2.1.17). Catalysed by 3-hydroxyacyl-CoA dehydrogenase / enoyl-CoA hydratase / 3-hydroxybutyryl-CoA epimerase: fadJ; 3-hydroxyacyl-CoA dehydrogenase / enoyl-CoA hydratase / 3-hydroxybutyryl-CoA epimerase / enoyl-CoA isomerase: fadB.
(15) (S)-Hydroxydecanoyl-CoA <=> 3-Oxodecanoyl-CoA. Reaction R04743. No gene is listed for this step.
(16) 3-Oxodecanoyl-CoA <=> Octanoyl-CoA + Acetyl-CoA. Octanoyl-CoA + Acetyl-CoA <=> CoA + 3-Oxodecanoyl-CoA (R03778, EC 2.3.1.16). Catalysed by acetyl-CoA acyltransferase: fadA1, fadA2.
(17) Octanoyl-CoA => trans-Oct-2-enoyl-CoA. Octanoyl-CoA + FAD <=> trans-Oct-2-enoyl-CoA + FADH2 (R03777, EC 1.3.99.-). Catalysed by acyl-CoA dehydrogenase: fadE.
(18) trans-Oct-2-enoyl-CoA <=> (S)-3-Hydroxyoctanoyl-CoA. (S)-3-Hydroxyoctanoyl-CoA <=> trans-Oct-2-enoyl-CoA + H2O (R04746, EC 4.2.1.17). Catalysed by 3-hydroxyacyl-CoA dehydrogenase / enoyl-CoA hydratase / 3-hydroxybutyryl-CoA epimerase: fadJ; 3-hydroxyacyl-CoA dehydrogenase / enoyl-CoA hydratase / 3-hydroxybutyryl-CoA epimerase / enoyl-CoA isomerase: fadB.
(19) (S)-3-Hydroxyoctanoyl-CoA <=> 3-Oxooctanoyl-CoA. (S)-3-Hydroxyoctanoyl-CoA + NAD+ <=> 3-Oxooctanoyl-CoA + NADH + H+ (R04745, EC 1.1.1.35). Catalysed by 3-hydroxyacyl-CoA dehydrogenase / enoyl-CoA hydratase / 3-hydroxybutyryl-CoA epimerase: fadJ; 3-hydroxyacyl-CoA dehydrogenase / enoyl-CoA hydratase / 3-hydroxybutyryl-CoA epimerase / enoyl-CoA isomerase: fadB.
(20) 3-Oxooctanoyl-CoA <=> Hexanoyl-CoA + Acetyl-CoA. Hexanoyl-CoA + Acetyl-CoA <=> CoA + 3-Oxooctanoyl-CoA (R04747, EC 2.3.1.16). Catalysed by acetyl-CoA acyltransferase: fadA1, fadA2.
(21) Hexanoyl-CoA => trans-Hex-2-enoyl-CoA. Hexanoyl-CoA + FAD <=> trans-Hex-2-enoyl-CoA + FADH2 (R04751, EC 1.3.99.-). Catalysed by acyl-CoA dehydrogenase: fadE.
(22) trans-Hex-2-enoyl-CoA <=> (S)-Hydroxyhexanoyl-CoA. (S)-Hydroxyhexanoyl-CoA <=> trans-Hex-2-enoyl-CoA + H2O (R04749, EC 4.2.1.17). Catalysed by 3-hydroxyacyl-CoA dehydrogenase / enoyl-CoA hydratase / 3-hydroxybutyryl-CoA epimerase: fadJ; 3-hydroxyacyl-CoA dehydrogenase / enoyl-CoA hydratase / 3-hydroxybutyryl-CoA epimerase / enoyl-CoA isomerase: fadB.
(23) (S)-Hydroxyhexanoyl-CoA <=> 3-Oxohexanoyl-CoA. (S)-Hydroxyhexanoyl-CoA + NAD+ <=> 3-Oxohexanoyl-CoA + NADH + H+ (R04748, EC 1.1.1.35). Catalysed by 3-hydroxyacyl-CoA dehydrogenase / enoyl-CoA hydratase / 3-hydroxybutyryl-CoA epimerase: fadJ; 3-hydroxyacyl-CoA dehydrogenase / enoyl-CoA hydratase / 3-hydroxybutyryl-CoA epimerase / enoyl-CoA isomerase: fadB.
(24) 3-Oxohexanoyl-CoA <=> Butanoyl-CoA + Acetyl-CoA. Acetyl-CoA + Butanoyl-CoA <=> CoA + 3-Oxohexanoyl-CoA (R01177, EC 2.3.1.16, 2.3.1.9). Catalysed by acetyl-CoA C-acetyltransferase: atoB (ES15_0718); acetyl-CoA acyltransferase: fadA1, fadA2.
(25) Butanoyl-CoA <=> Crotonoyl-CoA. Butanoyl-CoA + FAD <=> FADH2 + Crotonoyl-CoA (R01175, EC 1.3.99.-). Catalysed by acyl-CoA dehydrogenase: fadE.
(26) Crotonoyl-CoA <=> (S)-3-Hydroxybutanoyl-CoA. (S)-3-Hydroxybutanoyl-CoA <=> Crotonoyl-CoA + H2O (R03026, EC 4.2.1.17). Catalysed by 3-hydroxyacyl-CoA dehydrogenase / enoyl-CoA hydratase / 3-hydroxybutyryl-CoA epimerase: fadJ; 3-hydroxyacyl-CoA dehydrogenase / enoyl-CoA hydratase / 3-hydroxybutyryl-CoA epimerase / enoyl-CoA isomerase: fadB.
(27) (S)-3-Hydroxybutanoyl-CoA <=> Acetoacetyl-CoA. (S)-3-Hydroxybutanoyl-CoA + NAD+ <=> Acetoacetyl-CoA + NADH + H+ (R01975, EC 1.1.1.35). Catalysed by 3-hydroxyacyl-CoA dehydrogenase / enoyl-CoA hydratase / 3-hydroxybutyryl-CoA epimerase: fadJ; 3-hydroxyacyl-CoA dehydrogenase / enoyl-CoA hydratase / 3-hydroxybutyryl-CoA epimerase / enoyl-CoA isomerase: fadB.
(28) Acetoacetyl-CoA <=> Acetyl-CoA. 2 Acetyl-CoA <=> CoA + Acetoacetyl-CoA (R00238, EC 2.3.1.16, 2.3.1.9). Catalysed by acetyl-CoA C-acetyltransferase: atoB; acetyl-CoA acyltransferase: fadA1, fadA2.

[Reaction sequence 3 (genes listed for only part of it)]
(1) Acetyl-CoA => Malonyl-CoA. ATP + Acetyl-CoA + HCO3- <=> ADP + Orthophosphate + Malonyl-CoA (R00742, EC 6.4.1.2). Catalysed by acetyl-CoA carboxylase, biotin carboxylase subunit: accC (ES15_3594); acetyl-CoA carboxylase carboxyl transferase subunit alpha: accA (ES15_3146); acetyl-CoA carboxylase carboxyl transferase subunit beta: accD (ES15_1156); acetyl-CoA carboxylase biotin carboxyl carrier protein: accB (ES15_3593).
(2) Malonyl-CoA => Malonyl-[acyl-carrier protein]. Malonyl-CoA + Acyl-carrier protein <=> CoA + Malonyl-[acyl-carrier protein] (R01626, EC 2.3.1.39). Catalysed by [acyl-carrier-protein] S-malonyltransferase: fabD (ES15_2394).
(3) From the substrate of step 1: Acetyl-CoA => Acetyl-[acyl-carrier protein]. Reaction R01624. No gene is listed for this step.
(4) Acetyl-[acyl-carrier protein] + Malonyl-[acyl-carrier protein] => Acetoacetyl-[acp]. Reaction R04355 (fabB, fabF), as in step 1 of reaction sequence 1.
- Alternative to steps 3-4: Acetyl-CoA + Malonyl-[acyl-carrier protein] => Acetoacetyl-[acp]. Acetyl-CoA + Malonyl-[acyl-carrier protein] <=> Acetoacetyl-[acp] + CoA + CO2 (R10707, EC 2.3.1.180). Catalysed by 3-oxoacyl-[acyl-carrier-protein] synthase III: fabH1 (ES15_1645), fabH2 (ES15_2395).

[Further reactions]
- Hexadecanoic acid => Palmitoyl-CoA. ATP + Hexadecanoic acid + CoA <=> AMP + Palmitoyl-CoA + Diphosphate (R01280, EC 6.2.1.3). Catalysed by long-chain-fatty-acid---CoA ligase: fadD (ES15_1657).
- Hexadecanoyl-[acp] => 3-Oxostearoyl-[acp]. Hexadecanoyl-[acp] + Malonyl-[acyl-carrier protein] <=> 3-Oxostearoyl-[acp] + Acyl-carrier protein + CO2 (R07762, EC 2.3.1.179, 2.3.1.41). Catalysed by 3-oxoacyl-[acyl-carrier-protein] synthase I: fabB; 3-oxoacyl-[acyl-carrier-protein] synthase II: fabF.
- 3-Oxostearoyl-[acp] => (3R)-3-Hydroxyoctadecanoyl-[acyl-carrier protein]. 3-Oxostearoyl-[acp] + NADPH + H+ <=> (3R)-3-Hydroxyoctadecanoyl-[acyl-carrier protein] + NADP+ (R07763, EC 1.1.1.100). Catalysed by 3-oxoacyl-[acyl-carrier protein] reductase: fabG.
- (3R)-3-Hydroxyoctadecanoyl-[acyl-carrier protein] => (2E)-Octadecenoyl-[acp]. (3R)-3-Hydroxyoctadecanoyl-[acyl-carrier protein] <=> (2E)-Octadecenoyl-[acp] + H2O (R07764, EC 2.3.1.-, 4.2.1.-). Catalysed by 3-hydroxyacyl-[acyl-carrier-protein] dehydratase: fabZ.
- (2E)-Octadecenoyl-[acp] => Octadecanoyl-[acyl-carrier protein]. (2E)-Octadecenoyl-[acp] + NADH + H+ <=> Octadecanoyl-[acyl-carrier protein] + NAD+ (R07765, EC 1.3.1.9). Catalysed by enoyl-[acyl-carrier protein] reductase I: fabI.

This pathway is Fatty acid metabolism - Cronobacter sakazakii ES15.
KEGG pathway csk01212
Class: Pathway map

[Modules complete in this genome]
- beta-Oxidation, acyl-CoA synthesis (M00086)
- Fatty acid biosynthesis, initiation (M00082)
- Fatty acid biosynthesis, elongation (M00083)
- beta-Oxidation (M00087)
